(9Z)-tricosene biosynthesis in Thalassiosira pseudonana
Subsystem of 16bestgem Thalassiosira pseudonana, a genome-scale metabolic model of Thalassiosira pseudonana. It holds 3 reactions and 9 genes.

- malonyl-CoA + oleoyl-CoA + H+ → (11Z)-3-oxoicosa-11-enoyl-CoA + CO2 + CoA in the cytosol. 3-oxo-(11Z)-icos-11-enoyl-CoA synthase, encoded by (THAPSDRAFT_22362) or (THAPSDRAFT_263707) or (THAPSDRAFT_728) or (THAPSDRAFT_3741) or (THAPS_23386).
- (11Z)-3-oxoicosa-11-enoyl-CoA + NADPH + H+ → 3R-hydroxy-(11Z)-eicos-11-enoyl-CoA + NADP+ in the cytosol. RXN-14484, encoded by (THAPSDRAFT_22650) or (THAPS_35459).
- (2E,11Z)-icosa-2,11-dienoyl-CoA + NADPH + H+ → (11Z)-icosenoyl-CoA + NADP+ in the cytosol. RXN-14486, encoded by (THAPSDRAFT_9867) or (THAPSDRAFT_33911).

Genes: THAPSDRAFT_22362, THAPSDRAFT_263707, THAPSDRAFT_728, THAPSDRAFT_3741, THAPS_23386, THAPSDRAFT_22650, THAPS_35459, THAPSDRAFT_9867, THAPSDRAFT_33911